Selenocompound metabolism in Lactobacillus rhamnosus (strain ATCC 53103 / GG)
Subsystem of Path2Models BMID000000142023, a genome-scale metabolic model of Lactobacillus rhamnosus (strain ATCC 53103 / GG). It holds 9 reactions and 11 genes.
The model assigns no subsystems; reactions are grouped by the KEGG pathway of their KEGG reaction, so a group may be only a fragment of its pathway. Arrows are two-way because the pipeline did not curate directions.

reaction | equation | compartment | EC | gene rule | PMID
MNXR15372_i: Hydrogen selenide:NADP+ oxidoreductase | 2 H(+) + 3 H2O + 3 NADP(+) + hydrogen selenide <-> 5 H(+) + selenous acid + 3 NADPH | intracellular | 1.8.1.2, 1.8.1.9 | LGG_00810 or LGG_00920 | -
MNXR59708_i: Selenomethionine:tRNAMet ligase (AMP-forming) | diphosphate(3-) + AMP + Sem-tRNA(Met) <-> L-selenomethionine + ATP + tRNA(Met) | intracellular | 6.1.1.10 | LGG_02584 | -
MNXR61122_i: 5-methyltetrahydropteroyltri-L-glutamate:L-selenohomocysteine Se-methyltransferase | 5 H(+) + L-selenomethionine + tetrahydropteroyltri-L-glutamate(4-) <-> 5 H(+) + selenohomocysteine + 5-methyltetrahydropteroyltri-L-glutamate(4-) | intracellular | 2.1.1.13, 2.1.1.14 | LGG_00597 or MetaCyc_GCGS_578_MONOMER | -
MNXR15847_i: Selenocystathionine L-homocysteine-lyase (deaminating) | 2 H(+) + NH4(+) + pyruvate + selenohomocysteine <-> 2 H(+) + L-selenocystathionine + H2O | intracellular | 4.4.1.8 | LGG_00351 or LGG_00571 or LGG_00857 | -
MNXR57189_i: L-selenocysteine selenide-lyase (L-alanine-forming) | H(+) + L-alanine zwitterion + an oxidized electron acceptor + hydrogen selenide <-> AH2 + L-selenocysteine zwitterion | intracellular | 4.4.1.16 | LGG_01201 | -
MNXR61123_i: Se-methyl-L-selenocysteine methaneselenol-lyase (deaminating; pyruvate-forming) | H2O + Se-methyl-L-selenocysteine zwitterion <-> NH4(+) + pyruvate + methylselenol | intracellular | 4.4.1.16 | LGG_01201 | -
MNXR61128_i: methaneselenol:NADP+ oxidoreductase | 2 H2O + 2 NADP(+) + methylselenol <-> 2 H(+) + Methylselenic acid + 2 NADPH | intracellular | 1.8.1.9 | LGG_00810 or LGG_00920 | -
MNXR55909_i: selenophosphate:L-seryl-tRNASec selenium transferase | H(+) + phosphate + L-selenocysteinyl-tRNA(Sec) <-> selenophosphate + L-seryl-tRNA(Sec) | intracellular | 2.9.1.1 | LGG_02708 or MetaCyc_GCGS_2671_MONOMER | -
MNXR4805_i: ATP:selenide, water phosphotransferase | H2O + ATP + hydrogen selenide <-> H(+) + selenophosphate + AMP + phosphate | intracellular | 2.7.9.3 | - | -